One subsystem of 29354.0 (lanl/friendlyNets), a genome-scale metabolic model of Lacrimispora celerecrescens: 5 reactions and 6 genes.
The model file names no subsystems; reactions are grouped by the subsystem or pathway that their identifiers have in BiGG, VMH, KEGG or MetaCyc, so a group may be only a fragment of its pathway.

1. ATP phosphohydrolase (molybdate-importing), EC 3.6.3.29, 3.A.1.8.-
   Molybdate [extracellular space] + H2O [cytosol] + ATP [cytosol] -> Molybdate [cytosol] + ADP [cytosol] + Phosphate [cytosol] + H+ [cytosol]
   Genes: MBE7720065.1

2. adenylyl-molybdopterin:molybdate molybdate transferase (AMP-forming), EC 2.10.1.1
   5'-O-{[({[(5aR,8R,9aR)-2-amino-4-oxo-6-sulfanyl-7-sulfido-3,5,5a,8,9a,10-hexahydro-4H-pyrano[3,2-g]pteridin-8-yl]methoxy}phosphinato)oxy]phosphinato}adenosine + H+ + Molybdate -> Mo-molybdopterin + H2O + AMP  (cytosol)
   Genes: MBE7719934.1 or MBE7718792.1

3. rxn45425_c0, EC 4.1.99.22
   A(H2) + S-Adenosyl-L-methionine + GTP <-> 5'-Deoxyadenosine + an oxidized electron carrier + (8S)-3',8-cyclo-7,8-dihydroguanosine 5'-triphosphate + L-Methionine + H+  (cytosol)
   Genes: MBE7718790.1

4. rxn45996_c0, EC 4.6.1.17
   H2O + (8S)-3',8-cyclo-7,8-dihydroguanosine 5'-triphosphate <-> 8-amino-2,12,12-trihydroxy-4,4a,5a,6,9,10,11,11a,12,12a-decahydro-[1,3,2]dioxaphosphinino[4',5':5,6]pyrano[3,2-g]pteridine 2-oxide + PPi  (cytosol)
   Genes: MBE7718791.1

5. ATP:molybdopterin adenylyltransferase, EC 2.7.7.75
   Molybdopterin + ATP <-> PPi + 5'-O-{[({[(5aR,8R,9aR)-2-amino-4-oxo-6-sulfanyl-7-sulfido-3,5,5a,8,9a,10-hexahydro-4H-pyrano[3,2-g]pteridin-8-yl]methoxy}phosphinato)oxy]phosphinato}adenosine  (cytosol)
   Genes: MBE7718788.1

Subsystem: molybdenum cofactor biosynthesis